Cardiolipin Biosynthesis CL(14:0/15:0/16:1(9Z)/25:1(9Z)) (PW008756)

Organism: Saccharomyces cerevisiae S288C
Source: YMDB

Proteins
Probable 1-acyl-sn-glycerol-3-phosphate acyltransferase (SLC1, YDL052C, P33333); Glycerol-3-phosphate O-acyltransferase 1 (GPT1, YBL011W, P32784); Glycerol-3-phosphate O-acyltransferase 2 (GPT2, YKR067W, P36148); Lysophospholipid acyltransferase (ALE1, YOR175C, Q08548); CDP-diacylglycerol--glycerol-3-phosphate 3-phosphatidyltransferase (PGS1, YCL004W, P25578); Phosphatidate cytidylyltransferase (CDS1, YBR029C, P38221); Cardiolipin synthase (CRD1, YDL142C, Q07560); Lipase 5 (TGL5, YOR081C, Q12043); Lipase 4 (TGL4, YKR089C, P36165); Phosphatidylglycerophosphatase GEP4, mitochondrial (GEP4, YHR100C, P38812); Taz1p (N1NWI7); Cld1p (N1P9W4); Mitochondrial distribution and morphology protein 35 (MDM35, YKL053C-A, O60200); Mitochondrial distribution and morphology protein 10 (MDM10, YAL010C, P18409); Maintenance of mitochondrial morphology protein 1 (MMM1, YLL006W, P41800); Mitochondrial distribution and morphology protein 34 (MDM34, YGL219C, P53083); Phosphatidate cytidylyltransferase, mitochondrial (TAM41, YGR046W, P53230); Protein UPS1, mitochondrial (UPS1, YLR193C, Q05776); Lysophosphatidic acid:oleoyl-CoA acyltransferase 1 (LOA1, YPR139C, Q06508); Mitochondrial distribution and morphology protein 12 (MDM12, YOL009C, Q92328)

Metabolites
Coenzyme A; Glycerol 3-phosphate; Pyrophosphate; LPA(16:0/0:0); Cytidine triphosphate; Palmityl-CoA; Dihydroxyacetone phosphate; Cytidine monophosphate; NADPH; NADP; hexadec-2-enoyl-CoA; palmitoyl-CoA; hydron; water; phosphate; PA(16:0/16:1(9Z)); CL(14:0/15:0/16:1(9Z)/25:1(9Z)); 1-MLCL(0:0/14:0/15:0/16:1(9Z)); 2-MLCL(14:0/15:0/16:1(9Z)/0:0); CDP-DG(14:0/15:0); CDP-DG(16:1(9Z)/25:1(9Z)); PA(14:0/15:0); PGP(14:0/15:0); PG(14:0/15:0); Glycerone phosphate

Reactions of these enzymes among the pathway's metabolites
1. PA(14:0/15:0) + Hydrogen Ion + Cytidine triphosphate => Pyrophosphate + CDP-DG(14:0/15:0); enzyme: Phosphatidate cytidylyltransferase (CDS1), Phosphatidate cytidylyltransferase, mitochondrial (TAM41)
2. CDP-DG(14:0/15:0) + Glycerol 3-phosphate => PGP(14:0/15:0) + Hydrogen Ion + Cytidine monophosphate; enzyme: CDP-diacylglycerol--glycerol-3-phosphate 3-phosphatidyltransferase (PGS1)
3. PGP(14:0/15:0) + Water => Phosphate + PG(14:0/15:0); enzyme: Phosphatidylglycerophosphatase GEP4, mitochondrial (GEP4)
4. PG(14:0/15:0) + CDP-DG(16:1(9Z)/25:1(9Z)) => Cytidine monophosphate + Hydrogen Ion + CL(14:0/15:0/16:1(9Z)/25:1(9Z)); enzyme: Cardiolipin synthase (CRD1)
5. CL(14:0/15:0/16:1(9Z)/25:1(9Z)) => 1-MLCL(0:0/14:0/15:0/16:1(9Z)); enzyme: Cld1p (N1P9W4)
6. 2-MLCL(14:0/15:0/16:1(9Z)/0:0) => CL(14:0/15:0/16:1(9Z)/25:1(9Z)); enzyme: Taz1p (N1NWI7)